Pathway: Carbon fixation pathways in prokaryotes - Mycobacterium tuberculosis Erdman = ATCC 35801
KEGG pathway mtn00720
Organism: Mycobacterium tuberculosis Erdman = ATCC 35801 (Prokaryotes > Bacteria > Actinomycetota > Mycobacterium)
Genes are placed on KEGG's reference pathway by orthology. The organism may not use every step.
Class: Metabolism > Energy metabolism

## Phosphate acetyltransferase-acetate kinase pathway, acetyl-CoA => acetate (module M00579, complete in this genome)
1. Acetyl-CoA <=> Acetyl phosphate. Acetyl-CoA + Orthophosphate <=> CoA + Acetyl phosphate (R00230, EC 2.3.1.8). Catalysed by phosphate acetyltransferase: pta (ERDMAN_0450).
2. Acetyl phosphate <=> Acetate. ATP + Acetate <=> ADP + Acetyl phosphate (R00315, EC 2.7.2.1). Catalysed by acetate kinase: ackA (ERDMAN_0451).

## Reductive citrate cycle (Arnon-Buchanan cycle) (module M00173, partly present)
1. Acetyl-CoA => Pyruvate. 2 Reduced ferredoxin + Acetyl-CoA + CO2 + 2 H+ <=> 2 Oxidized ferredoxin + Pyruvate + CoA (R01196, EC 1.2.7.11). Catalysed by 2-oxoglutarate/2-oxoacid ferredoxin oxidoreductase subunit alpha: ERDMAN_2701; 2-oxoglutarate/2-oxoacid ferredoxin oxidoreductase subunit beta: ERDMAN_2700.
2. Pyruvate => Phosphoenolpyruvate. ATP + Pyruvate + Orthophosphate <=> AMP + Phosphoenolpyruvate + Diphosphate (R00206, EC 2.7.9.1). Catalysed by pyruvate, orthophosphate dikinase: ppdK (ERDMAN_1262).
3. Phosphoenolpyruvate => Oxaloacetate. Reaction R00345. No gene is listed for this step.
Alternative to steps 2-3: Pyruvate => Oxaloacetate. ATP + Pyruvate + HCO3- <=> ADP + Orthophosphate + Oxaloacetate (R00344, EC 6.4.1.1). Catalysed by pyruvate carboxylase: pca (ERDMAN_3251).
4. Oxaloacetate => (S)-Malate. (S)-Malate + NAD+ <=> Oxaloacetate + NADH + H+ (R00342, EC 1.1.1.37). Catalysed by malate dehydrogenase: mdh (ERDMAN_1386).
5. (S)-Malate <=> Fumarate. (S)-Malate <=> Fumarate + H2O (R01082, EC 4.2.1.2). Catalysed by fumarate hydratase, class II: fumC (ERDMAN_1230).
6. Fumarate <=> Succinate. Quinone + Succinate <=> Hydroquinone + Fumarate (R02164, EC 1.3.5.1). Catalysed by succinate dehydrogenase flavoprotein subunit: sdhA (ERDMAN_3636), sdhA (ERDMAN_0277); succinate dehydrogenase iron-sulfur subunit: sdhB (ERDMAN_3637), ERDMAN_0276; succinate dehydrogenase cytochrome b subunit: sdhC (ERDMAN_3634); succinate dehydrogenase membrane anchor subunit: sdhD (ERDMAN_3635); succinate dehydrogenase flavoprotein subunit: frdA (ERDMAN_1728); succinate dehydrogenase iron-sulfur subunit: frdB (ERDMAN_1729); succinate dehydrogenase subunit C: frdC (ERDMAN_1730); succinate dehydrogenase subunit D: frdD (ERDMAN_1731).
7. Succinate => Succinyl-CoA. ATP + Succinate + CoA <=> ADP + Orthophosphate + Succinyl-CoA (R00405, EC 6.2.1.5). Catalysed by succinyl-CoA synthetase alpha subunit: sucD (ERDMAN_1054); succinyl-CoA synthetase beta subunit: sucC (ERDMAN_1053).
8. Succinyl-CoA => 2-Oxoglutarate. 2 Reduced ferredoxin + Succinyl-CoA + CO2 + 2 H+ <=> 2 Oxidized ferredoxin + 2-Oxoglutarate + CoA (R01197, EC 1.2.7.11, 1.2.7.3). Catalysed by 2-oxoglutarate/2-oxoacid ferredoxin oxidoreductase subunit alpha: ERDMAN_2701; 2-oxoglutarate/2-oxoacid ferredoxin oxidoreductase subunit beta: ERDMAN_2700.
9. 2-Oxoglutarate => Isocitrate. Isocitrate + NADP+ <=> 2-Oxoglutarate + CO2 + NADPH + H+ (R00267, EC 1.1.1.42). Catalysed by isocitrate dehydrogenase: icd2 (ERDMAN_0079), icd1 (ERDMAN_3656).
10. Isocitrate => cis-Aconitate. Isocitrate <=> cis-Aconitate + H2O (R01900, EC 4.2.1.3). Catalysed by aconitate hydratase: acn (ERDMAN_1643).
11. cis-Aconitate => Citrate. Citrate <=> cis-Aconitate + H2O (R01325, EC 4.2.1.3). Catalysed by aconitate hydratase: acn.
12. Citrate => (3S)-Citryl-CoA. Reaction R01322. No gene is listed for this step.
13. (3S)-Citryl-CoA => Oxaloacetate + Acetyl-CoA. Reaction R00354. No gene is listed for this step.

## Further reactions
Acetyl-CoA => Malonyl-CoA. ATP + Acetyl-CoA + HCO3- <=> ADP + Orthophosphate + Malonyl-CoA (R00742, EC 6.4.1.2). Catalysed by acetyl-CoA carboxylase biotin carboxyl carrier protein: TB7.3 (ERDMAN_3534).
(S)-Methylmalonyl-CoA => (R)-Methylmalonyl-CoA. (R)-Methylmalonyl-CoA <=> (S)-Methylmalonyl-CoA (R02765, EC 5.1.99.1). Catalysed by methylmalonyl-CoA/ethylmalonyl-CoA epimerase: ERDMAN_1481.
(R)-Methylmalonyl-CoA <=> Succinyl-CoA (R00833, EC 5.4.99.2). Catalysed by methylmalonyl-CoA mutase: mutA (ERDMAN_1662), mutB (ERDMAN_1663).
Acetoacetyl-CoA => Acetyl-CoA. 2 Acetyl-CoA <=> CoA + Acetoacetyl-CoA (R00238, EC 2.3.1.16, 2.3.1.9). Catalysed by acetyl-CoA C-acetyltransferase: ERDMAN_2059, fadA (ERDMAN_0951), ERDMAN_1011, fadA2 (ERDMAN_0272), fadA4 (ERDMAN_1483), ltp3 (ERDMAN_3863), fadA5 (ERDMAN_3891), fadA6 (ERDMAN_3901), fadA3 (ERDMAN_1199).
10-Formyltetrahydrofolate => 5,10-Methenyltetrahydrofolate. 5,10-Methenyltetrahydrofolate + H2O <=> 10-Formyltetrahydrofolate + H+ (R01655, EC 3.5.4.9). Catalysed by methylenetetrahydrofolate dehydrogenase (NADP+) / methenyltetrahydrofolate cyclohydrolase: folD (ERDMAN_3678).
5,10-Methenyltetrahydrofolate => 5,10-Methylenetetrahydrofolate. 5,10-Methylenetetrahydrofolate + NADP+ <=> 5,10-Methenyltetrahydrofolate + NADPH (R01220, EC 1.5.1.5). Catalysed by methylenetetrahydrofolate dehydrogenase (NADP+) / methenyltetrahydrofolate cyclohydrolase: folD.
Acetate => Acetyl-CoA. ATP + Acetate + CoA <=> AMP + Diphosphate + Acetyl-CoA (R00235, EC 6.2.1.1). Catalysed by acetyl-CoA synthetase: acs (ERDMAN_4014).

## Modules complete in this genome
Phosphate acetyltransferase-acetate kinase pathway, acetyl-CoA => acetate (M00579)
